A KEGG organism pathway
Organism: Bacillus subtilis subsp. subtilis RO-NN-1 (Prokaryotes > Bacteria > Bacilli > Bacillus)
Derived from the reference map by orthology, which does not show that the pathway is active here.

Reactions
* D-Glucose 1-phosphate => dTDP-glucose. dTTP + D-Glucose 1-phosphate <=> Diphosphate + dTDP-glucose (R02328, EC 2.7.7.24). Catalysed by glucose-1-phosphate thymidylyltransferase: spsI (I33_3935).
* dTDP-glucose => dTDP-4-oxo-6-deoxy-D-glucose. dTDP-glucose <=> dTDP-4-oxo-6-deoxy-D-glucose + H2O (R06513, EC 4.2.1.46). Catalysed by dTDP-glucose 4,6-dehydratase: spsJ (I33_3934).

Compounds on the reference map, across all species
D-Glucose 1-phosphate; dTDP-glucose; dTDP-4-amino-4,6-dideoxy-D-glucose; Acarbose; dTDP-4-oxo-6-deoxy-D-glucose; Validamycin A; 2-epi-5-epi-Valiolone; 2-epi-5-epi-Valiolone 7-phosphate; 5-epi-Valiolone 7-phosphate; 5-epi-Valiolone; 2-Keto-5-epi-valiolone; Valienone; Valienone 7-phosphate; Salbostatin; Cetoniacytone A; Validoxylamine A; alpha-D-Sedoheptulopyranose 7-phosphate; Acarbose 7IV-phosphate; 5-epi-Valiolol 7-phosphate; 1-epi-Valienol 7-phosphate; 1,7-Diphospho-1-epi-valienol; NDP-1-epi-valienol 7-phosphate; dTDP-acarviose-7-phosphate; 1-epi-Valienol 1-phosphate; NDP-1-epi-valienol; Salbostatin 6'-phosphate; Validamine 7-phosphate; Validone 7-phosphate; Validoxylamine A 7'-phosphate; 2-Amino-5-epi-valiolone; 2-Aminovalienone; Cetoniacytone B; Validamycin B; Valienol 1-phosphate; GDP-valienol; Valienol 7-phosphate

This pathway is Acarbose and validamycin biosynthesis - Bacillus subtilis subsp. subtilis RO-NN-1.
KEGG pathway bsr00525
Class: Metabolism > Biosynthesis of other secondary metabolites

Related pathways
* Pentose phosphate pathway; Amino sugar and nucleotide sugar metabolism
